One subsystem of AGORA2 Klebsiella pneumoniae 361 1301, a genome-scale metabolic model of Klebsiella pneumoniae 361 1301, version 2.01: 28 reactions and 64 genes.
Reactions are grouped by the subsystem they have in other AGORA2 strains.

1. ATP:D-allose 6-phosphotransferase
   D-Allose + ATP ⇌ ADP + D-Allose 6-phosphate + H+  (cytoplasm)
   Genes: WP_004150816.1

2. alpha-D-mannosyl-3-phosphoglycerate phosphohydrolase
   2-(alpha-D-Mannosyl)-3-phosphoglycerate + H2O ⇌ H+ + 2(alpha-D-Mannosyl)-D-glycerate + phosphate  (cytoplasm)
   Genes: WP_002895164.1

3. D-Fructose 2-phosphate phosphatase
   beta-D-Fructose 2-phosphate + H2O ⇌ D-Fructose + H+ + phosphate  (cytoplasm)
   Genes: WP_002911505.1

4. Hexokinase (D-Fructose:ATP), EC 2.7.1.1, 2.7.1.4
   ATP + D-Fructose → ADP + D-Fructose 6-phosphate + H+  (cytoplasm)

5. ADP:D-fructose-6-phosphate 1-phosphotransferase
   ADP + D-Fructose 6-phosphate ⇌ AMP + D-Fructose 1,6-bisphosphate + H+  (cytoplasm)
   Genes: J050_RS10155 or WP_004153884.1 or WP_002886941.1 or WP_002882537.1 or J050_RS16165 or J050_RS09785 or J050_RS05640

6. mannitol-1-phosphate 5-dehydrogenase, EC 1.1.1.17
   D-Mannitol 1-phosphate + NAD+ ⇌ D-Fructose 6-phosphate + H+ + NADH  (cytoplasm)
   Genes: WP_004152045.1 or J050_RS05330 or WP_004152045.1 or J050_RS05330

7. Mannose-6-Phosphate Isomerase, EC 5.3.1.8
   D-Mannose 6-phosphate ⇌ D-Fructose 6-phosphate  (cytoplasm)
   Genes: J050_RS16535 or WP_002903312.1 or J050_RS24705

8. sorbitol-6-phosphate dehydrogenase, EC 1.1.1.140
   NAD+ + D-Sorbitol 6-phosphate ⇌ D-Fructose 6-phosphate + H+ + NADH  (cytoplasm)
   Genes: J050_RS03895 or WP_002884614.1 or J050_RS15020 or J050_RS03895 or WP_002884614.1 or J050_RS15020

9. Ketohexokinase, EC 2.7.1.3
   ATP + D-Fructose → ADP + D-Fructose 1-phosphate + H+  (cytoplasm)
   Genes: J050_RS25925

10. D-Fructose 1-Phosphate D-Glyceraldehyde-3-Phosphate-Lyase, EC 4.1.2.13
   D-Fructose 1-phosphate ⇌ Dihydroxyacetone phosphate + D-Glyceraldehyde  (cytoplasm)
   Genes: J050_RS23375 or J050_RS09790

11. L-fuculose 1-phosphate aldolase, EC 4.1.2.17
   L-Fuculose 1-phosphate ⇌ Dihydroxyacetone phosphate + (S)-lactaldehyde  (cytoplasm)
   Genes: J050_RS11140 or J050_RS16080

12. Rhamnulose-1-phosphate aldolase, EC 4.1.2.19
   L-Rhamnulose 1-phosphate ⇌ Dihydroxyacetone phosphate + (S)-lactaldehyde  (cytoplasm)
   Genes: J050_RS13200 or WP_002882882.1

13. Triokinase, EC 2.7.1.28
   ATP + D-Glyceraldehyde → ADP + Glyceraldehyde 3-phosphate + H+  (cytoplasm)
   Genes: WP_002915222.1 or WP_002904836.1 or J050_RS16355 or J050_RS17370

14. D-mannitol dehydrogenase, EC 1.1.1.67, 1.1.1.11
   D-Mannitol + NAD+ ⇌ D-Fructose + H+ + NADH  (cytoplasm)
   Genes: WP_002912678.1 or J050_RS00340

15. xylose isomerase, EC 5.3.1.5
   D-glucose ⇌ D-Fructose  (cytoplasm)
   Genes: J050_RS11790 or WP_002891476.1 or WP_002922139.1 or WP_002914200.1 or WP_002923185.1 or J050_RS05405 or J050_RS03925 or WP_002884631.1

16. ATP:erythritol 4-phosphotransferase
   ATP + Erythritol ⇌ ADP + D-Erythritol 4-phosphate  (cytoplasm)
   Genes: J050_RS04990 or WP_002922944.1

17. Fructose-2, 6-Bisphosphate 2-Phosphatase, EC 3.1.3.46
   beta-D-fructofuranose 2,6-bisphosphate(4-) + H2O → D-Fructose 6-phosphate + phosphate  (cytoplasm)
   Genes: J050_RS13315 or J050_RS09200

18. L-fucose isomerase, EC 5.3.1.25
   L-fucose ⇌ L-fuculose  (cytoplasm)
   Genes: WP_002915510.1 or J050_RS11125

19. L-fuculokinase, EC 2.7.1.51
   ATP + L-fuculose → ADP + L-Fuculose 1-phosphate + H+  (cytoplasm)
   Genes: WP_004197968.1 or J050_RS11120

20. Fucokinase, EC 2.7.1.52
   ATP + L-fucose → ADP + L-Fucose 1-phosphate + H+  (cytoplasm)
   Genes: WP_002917970.1 or WP_002912941.1 or J050_RS00620

21. Hexokinase (D-Mannose:ATP), EC 2.7.1.1, 2.7.1.7
   ATP + D-Mannose → ADP + H+ + D-Mannose 6-phosphate  (cytoplasm)

22. Alpha-galactosidase (EC 3.2.1.22)
   H2O + mannotriose (beta-1,4) ⇌ D-Galactose + Melibiose  (cytoplasm)
   Genes: J050_RS13160 or WP_032443727.1 or J050_RS04410

23. L-rhamnose isomerase, EC 5.3.1.14
   L-Rhamnose ⇌ L-Rhamnulose  (cytoplasm)
   Genes: WP_004150375.1 or J050_RS13205 or WP_004150375.1 or J050_RS13205

24. rhamnulokinase, EC 2.7.1.5
   ATP + L-Rhamnulose → ADP + H+ + L-Rhamnulose 1-phosphate  (cytoplasm)
   Genes: J050_RS13210 or WP_002882885.1

25. D-Sorbitol Dehydrogenase (D-Fructose Producing), EC 1.1.1.14, 1.1.1.15
   NAD+ + D-glucitol → D-Fructose + H+ + NADH  (cytoplasm)

26. D-Sorbitol oxidoreductase
   NADP+ + D-glucitol ⇌ H+ + NADPH + L-Sorbose  (cytoplasm)

27. salicylaldehyde:NAD+ oxidoreductase
   H2O + NAD+ + Salicylaldehyde ⇌ 2 H+ + NADH + Salicylic acid, o-Hydroxybenzoic acid  (cytoplasm)
   Genes: J050_RS06325 or WP_002913227.1 or WP_002920570.1 or WP_004884666.1 or J050_RS21655

28. L-sorbose 1-phosphate reductase, EC 1.1.1.-
   NADPH + L-Sorbose 1-phosphate ⇌ NADP+ + D-Sorbitol 6-phosphate  (cytoplasm)
   Genes: J050_RS03870 or WP_002884587.1

Genes: WP_004150816.1, J050_RS10155, WP_004153884.1, WP_002886941.1, WP_002882537.1, J050_RS16165, J050_RS09785, J050_RS05640, WP_002895164.1, WP_002911505.1, J050_RS04990, WP_002922944.1, J050_RS23375, J050_RS09790, J050_RS13315, J050_RS09200, WP_002915510.1, J050_RS11125, WP_004197968.1, J050_RS11120, J050_RS11140, J050_RS16080, WP_002917970.1, WP_002912941.1, J050_RS00620, J050_RS25925, WP_004152045.1, J050_RS05330, J050_RS16535, WP_002903312.1, J050_RS24705, J050_RS13160, WP_032443727.1, J050_RS04410, WP_002912678.1, J050_RS00340, WP_004150375.1, J050_RS13205, J050_RS13210, WP_002882885.1, J050_RS13200, WP_002882882.1, J050_RS03895, WP_002884614.1, J050_RS15020, J050_RS06325, WP_002913227.1, WP_002920570.1, WP_004884666.1, J050_RS21655, J050_RS03870, WP_002884587.1, WP_002915222.1, WP_002904836.1, J050_RS16355, J050_RS17370, J050_RS11790, WP_002891476.1, WP_002922139.1, WP_002914200.1, WP_002923185.1, J050_RS05405, J050_RS03925, WP_002884631.1

Subsystem: Fructose and mannose metabolism